Pathway: Glutathione metabolism - Methylobacterium sp. AMS5
KEGG pathway meta00480
Organism: Methylobacterium sp. AMS5 (Prokaryotes > Bacteria > Alphaproteobacteria > Methylobacterium)
Genes are placed on KEGG's reference pathway by orthology. The organism may not use every step.
Class: Metabolism > Metabolism of other amino acids

## Reactions
  5-Oxoproline => L-Glutamate. ATP + 5-Oxoproline + 2 H2O <=> ADP + Orthophosphate + L-Glutamate (R00251, EC 3.5.2.9). Catalysed by 5-oxoprolinase (ATP-hydrolysing) subunit A: Y590_23350; 5-oxoprolinase (ATP-hydrolysing) subunit B: Y590_07170; 5-oxoprolinase (ATP-hydrolysing) subunit C: Y590_07175.
  Glutathione => Cys-Gly + L-Glutamate. Glutathione + H2O <=> Cys-Gly + L-Glutamate (R00494, EC 3.4.19.13). Catalysed by gamma-glutamyltranspeptidase / glutathione hydrolase: Y590_08385.
  Glutathione + L-Amino acid => (5-L-Glutamyl)-L-amino acid + Cys-Gly. Glutathione + L-Amino acid <=> Cys-Gly + (5-L-Glutamyl)-L-amino acid (R01262, EC 2.3.2.2). Catalysed by gamma-glutamyltranspeptidase / glutathione hydrolase: Y590_08385.
  R-S-Glutathione => R-S-Cysteinylglycine + L-Glutamate. R-S-Glutathione + H2O <=> R-S-Cysteinylglycine + L-Glutamate (R03916, EC 2.3.2.2). Catalysed by gamma-glutamyltranspeptidase / glutathione hydrolase: Y590_08385.
  Glutathione <=> Cys-Gly + 5-Oxoproline (R11861, EC 4.3.2.7). Catalysed by glutathione-specific gamma-glutamylcyclotransferase: Y590_04330.

## Modules complete in this genome
  Glutathione biosynthesis, glutamate => glutathione (M00118)
